One subsystem of Path2Models BMID000000141013, a genome-scale metabolic model of Yersinia pestis bv. Antiqua (strain Antiqua): 5 reactions and 8 genes.
The model assigns no subsystems; reactions are grouped by the KEGG pathway of their KEGG reaction, so a group may be only a fragment of its pathway. Arrows are two-way because the pipeline did not curate directions.

1. Phosphonoacetate phosphonohydrolase, EC 3.11.1.2
   H2O + hydrogen phosphonatoacetate(2-) ⇌ H(+) + acetate + phosphate  (intracellular)
   Genes: YPA_2114

2. RXN0-6732.c, EC 2.7.8.37
   H(+) + methylphosphonate + ATP ⇌ alpha-D-ribose 1-methylphosphonate 5-triphosphate + adenine  (intracellular)
   Genes: YPA_2959 or YPA_2960 or YPA_2961 or YPA_2964

3. RXN0-6733.c, EC 3.6.1.63
   2 H(+) + diphosphate(3-) + alpha-D-ribose 1-methylphosphonate 5-phosphate ⇌ alpha-D-ribose 1-methylphosphonate 5-triphosphate + H2O  (intracellular)
   Genes: YPA_2965

4. alpha-D-Ribose 1-methylphosphonate 5-phosphate <=> alpha-D-Ribose-1,2-cyclic-phosphate-5-phosphate + Methane, EC 4.7.1.1
   alpha-D-ribose 1-methylphosphonate 5-phosphate ⇌ kegg_C20440 + methane  (intracellular)
   Genes: YPA_2962

5. alpha-D-Ribose-1,2-cyclic-phosphate-5-phosphate + H2O <=> D-Ribose 1,5-bisphosphate, EC 3.1.4.55
   kegg_C20440 + H2O ⇌ alpha-D-ribose 1,5-bisphosphate  (intracellular)
   Genes: YPA_2967

Subsystem: Phosphonate and phosphinate metabolism